Folate Metabolism in Escherichia sp.
Subsystem of Escherichia sp. 1_1_43 (cgj-tang/MAMBO_MCMC_run), a genome-scale metabolic model of Escherichia sp.. It holds 6 reactions and 5 genes.
The model file names no subsystems; reactions are grouped by the subsystem or pathway that their identifiers have in BiGG, VMH, KEGG or MetaCyc, so a group may be only a fragment of its pathway.

- 7,8-Dihydrofolate + NADP+ <=> Folate + NADPH in the cytosol. dihydrofolate reductase (EC 1.5.1.3), encoded by 0000000.0.peg.129 [g150].
- 5-formyltetrahydrofolate(2-) + ATP => ADP + 5,10-Methenyltetrahydrofolate + phosphate in the cytosol. 5-formethyltetrahydrofolate cyclo-ligase (EC 6.3.3.2), encoded by 0000000.0.peg.1259 [g200].
- 2-Amino-4-hydroxy-6-hydroxymethyl-7,8-dihydropteridine + ATP => 2-Amino-4-hydroxy-6-hydroxymethyl-7,8-dihydropteridine diphosphate + AMP + H+ in the cytosol. 2-amino-4-hydroxy-6-hydroxymethyldihydropteridine diphosphokinase (EC 2.7.6.3), encoded by 0000000.0.peg.224 [g287].
- 2-Amino-4-hydroxy-6-hydroxymethyl-7,8-dihydropteridine diphosphate + 4-Aminobenzoate => Dihydropteroate + Diphosphate in the cytosol. dihydropteroate synthase (EC 2.5.1.15), encoded by 0000000.0.peg.1117 [g153].
- 5-Methyltetrahydrofolate + NADP+ <=> 2 H+ + 5,10-Methylenetetrahydrofolate + NADPH in the cytosol. methylenetetrahydrofolate reductase NADPH2 (EC 1.5.1.20), encoded by 0000000.0.peg.2049 [g353].
- 5-Methyltetrahydrofolate + NAD+ <=> 2 H+ + 5,10-Methylenetetrahydrofolate + NADH in the cytosol. 5-methyltetrahydrofolate:NAD+ oxidoreductase One carbon pool by folate / Methane metabolism EC:1.5.1.20, encoded by 0000000.0.peg.2049 [g353].